Butanoate metabolism in Shigella dysenteriae 155 74
Subsystem of AGORA2 Shigella dysenteriae 155 74, a genome-scale metabolic model of Shigella dysenteriae 155 74, version 2.01. It holds 8 reactions and 9 genes.

reaction | equation | compartment | EC | gene rule | PMID
(S)-3-Hydroxybutanoyl-coa[c] 3-epimerase | (S)-3-hydroxybutanoyl-CoA(4-) <-> (R)-3-hydroxybutanoyl-CoA(4-) | cytosol | 5.1.2.3 | SD15574_RS11085 or SD15574_RS03540 | -
Acetyl-CoA:acetoacetyl-CoA transferase, reversible | Acetoacetyl-CoA + Acetate <-> Acetoacetate + Acetyl-CoA | cytosol | 2.8.3.8 | SD15574_RS17365 and SD15574_RS17370 | -
(R)-3-Hydroxybutanoate:NAD+ oxidoreductase | (R)-3-hydroxybutyrate + NAD+ <-> Acetoacetate + H+ + NADH | cytosol | 1.1.1.30 | SD15574_RS09030 | -
Acetyl-CoA:butyrate-CoA transferase, reversible | Acetate + Butanoyl-CoA <-> Acetyl-CoA + Butyrate | cytosol | 2.8.3.8 | SD15574_RS17365 and SD15574_RS17370 | -
acyl-CoA dehydrogenase (butanoyl-CoA) | crotonoyl-CoA(4-) + H+ + NADH <-> Butanoyl-CoA + NAD+ | cytosol | 1.3.8.1 | SD15574_RS18990 | -
malate decarboxylating oxidoreductase (decarboxylating) | D-Malate + NAD+ -> CO2 + NADH + Pyruvate | cytosol | 1.1.1.83 | SD15574_RS14405 and SD15574_RS14405 | -
succinate-semialdehyde dehydrogenase (NAD), reversible | H2O + NAD+ + Succinic semialdehyde <-> 2 H+ + NADH + Succinate | cytosol | 1.2.1.16, 1.2.1.24 | SD15574_RS28640 | -
succinate-semialdehyde dehydrogenase (NADP), reversible | H2O + NADP+ + Succinic semialdehyde <-> 2 H+ + NADPH + Succinate | cytosol | 1.2.1.16 | SD15574_RS09710 | -

Genes: SD15574_RS11085, SD15574_RS03540, SD15574_RS17365, SD15574_RS17370, SD15574_RS18990, SD15574_RS09030, SD15574_RS14405, SD15574_RS28640, SD15574_RS09710